A KEGG organism pathway
Organism: Heterocephalus glaber (naked mole-rat) (Eukaryotes > Animals > Mammals > Rodents) (part 7 of 15)
Derived from the reference map by orthology, which does not show that the pathway is active here.

[Reaction sequence 101 (genes listed for only part of it)]
10) From the product of step 8: 6-Hydroxymethyl-7,8-dihydropterin diphosphate <=> Dihydropteroate. Reaction R03067. No gene is listed for this step.
11) Dihydropteroate <=> Dihydrofolate. ATP + Dihydropteroate + L-Glutamate <=> ADP + Orthophosphate + Dihydrofolate (R02237, EC 6.3.2.17). Catalysed by folylpolyglutamate synthase: Fpgs (101720293).
12) Dihydrofolate <=> Tetrahydrofolate. Tetrahydrofolate + NAD+ <=> Dihydrofolate + NADH + H+ (R00936, EC 1.5.1.3). Catalysed by dihydrofolate reductase: Dhfr (101701790). Alternatively: Tetrahydrofolate + NADP+ <=> Dihydrofolate + NADPH + H+ (R00939, EC 1.5.1.3). Catalysed by dihydrofolate reductase: Dhfr.

[Reaction sequence 102]
1) L-Glutamine <=> Carbamoyl phosphate. 2 ATP + L-Glutamine + HCO3- + H2O <=> 2 ADP + Orthophosphate + L-Glutamate + Carbamoyl phosphate (R00575, EC 6.3.5.5). Catalysed by carbamoyl-phosphate synthase / aspartate carbamoyltransferase / dihydroorotase: Cad (101710382).
2) Carbamoyl phosphate <=> N-Carbamoyl-L-aspartate. Carbamoyl phosphate + L-Aspartate <=> Orthophosphate + N-Carbamoyl-L-aspartate (R01397, EC 2.1.3.2). Catalysed by carbamoyl-phosphate synthase / aspartate carbamoyltransferase / dihydroorotase: Cad.
3) N-Carbamoyl-L-aspartate <=> (S)-Dihydroorotate. (S)-Dihydroorotate + H2O <=> N-Carbamoyl-L-aspartate (R01993, EC 3.5.2.3). Catalysed by carbamoyl-phosphate synthase / aspartate carbamoyltransferase / dihydroorotase: Cad.
4) (S)-Dihydroorotate <=> Orotate. (S)-Dihydroorotate + Quinone <=> Orotate + Hydroquinone (R01868, EC 1.3.5.2). Catalysed by dihydroorotate dehydrogenase: Dhodh (101704063).
5) Orotate + 5-Phospho-alpha-D-ribose 1-diphosphate <=> Orotidine 5'-phosphate. Orotidine 5'-phosphate + Diphosphate <=> Orotate + 5-Phospho-alpha-D-ribose 1-diphosphate (R01870, EC 2.4.2.10). Catalysed by uridine monophosphate synthetase: Umps (101699019).
6) Orotidine 5'-phosphate <=> UMP. Orotidine 5'-phosphate <=> UMP + CO2 (R00965, EC 4.1.1.23). Catalysed by uridine monophosphate synthetase: Umps.

[Reaction sequence 103 (genes listed for only part of it)]
1) Propanoyl-CoA <=> Propenoyl-CoA. Electron-transferring flavoprotein + Propanoyl-CoA <=> Reduced electron-transferring flavoprotein + Propenoyl-CoA (R04432, EC 1.3.8.1). Catalysed by butyryl-CoA dehydrogenase: Acads. Alternatively: Propanoyl-CoA + Oxygen <=> Propenoyl-CoA + Hydrogen peroxide (R12356, EC 1.3.3.6). Catalysed by acyl-CoA oxidase: Acox1, Acox3.
2) Propenoyl-CoA <=> 3-Hydroxypropionyl-CoA. 3-Hydroxypropionyl-CoA <=> Propenoyl-CoA + H2O (R03045, EC 4.2.1.17). Catalysed by enoyl-CoA hydratase: Echs1; enoyl-CoA hydratase / 3-hydroxyacyl-CoA dehydrogenase / 3,2-trans-enoyl-CoA isomerase: Ehhadh; enoyl-CoA hydratase / long-chain 3-hydroxyacyl-CoA dehydrogenase: Hadha.
3) 3-Hydroxypropionyl-CoA <=> 3-Hydroxypropanoate. 3-Hydroxypropanoate + CoA <=> 3-Hydroxypropionyl-CoA + H2O (R03158, EC 3.1.2.4). Catalysed by 3-hydroxyisobutyryl-CoA hydrolase: Hibch (101725904).
4) 3-Hydroxypropanoate <=> 3-Oxopropanoate. Reaction R01608. No gene is listed for this step.
5) 3-Oxopropanoate <=> Acetyl-CoA. 3-Oxopropanoate + CoA + NAD+ <=> Acetyl-CoA + CO2 + NADH + H+ (R00705, EC 1.2.1.18, 1.2.1.27). Catalysed by malonate-semialdehyde dehydrogenase (acetylating) / methylmalonate-semialdehyde dehydrogenase: Aldh6a1 (101705709). Alternatively: 3-Oxopropanoate + CoA + NADP+ <=> Acetyl-CoA + CO2 + NADPH + H+ (R00706, EC 1.2.1.18). Catalysed by malonate-semialdehyde dehydrogenase (acetylating) / methylmalonate-semialdehyde dehydrogenase: Aldh6a1.

[Reaction sequence 104 (genes listed for only part of it)]
1) Xanthine <=> Urate. Reaction R02103 (Xdh), as in step 7 of reaction sequence 17. Alternatively: Reaction R02107 (Xdh), as in step 7 of reaction sequence 17.
2) Urate <=> 5-Hydroxyisourate. Urate + Oxygen + H2O <=> 5-Hydroxyisourate + Hydrogen peroxide (R02106, EC 1.7.3.3). Catalysed by urate oxidase: 101719675.
3) 5-Hydroxyisourate <=> 5-Hydroxy-2-oxo-4-ureido-2,5-dihydro-1H-imidazole-5-carboxylate. 5-Hydroxyisourate + H2O <=> 5-Hydroxy-2-oxo-4-ureido-2,5-dihydro-1H-imidazole-5-carboxylate (R06601, EC 3.5.2.17). Catalysed by 5-hydroxyisourate hydrolase: 101722738.
4) 5-Hydroxy-2-oxo-4-ureido-2,5-dihydro-1H-imidazole-5-carboxylate <=> (S)-Allantoin. 5-Hydroxy-2-oxo-4-ureido-2,5-dihydro-1H-imidazole-5-carboxylate <=> (S)-Allantoin + CO2 (R06604, EC 4.1.1.97). Catalysed by 2-oxo-4-hydroxy-4-carboxy-5-ureidoimidazoline decarboxylase: Urad (101714307).
5) (S)-Allantoin <=> Allantoate. Reaction R02425. No gene is listed for this step.
6) Allantoate <=> Urea. Allantoate + H2O <=> (S)-Ureidoglycolate + Urea (R02422, EC 3.5.3.4). Catalysed by allantoicase: Allc (101706738).

[Reaction sequence 105 (genes listed for only part of it)]
1) L-Glutamyl-tRNA(Glu) <=> (S)-4-Amino-5-oxopentanoate. Reaction R04109. No gene is listed for this step.
2) (S)-4-Amino-5-oxopentanoate <=> 5-Aminolevulinate. Reaction R02272. No gene is listed for this step.
3) 5-Aminolevulinate <=> Porphobilinogen. Reaction R00036 (Alad), as in step 2 of reaction sequence 22.
4) Porphobilinogen <=> Hydroxymethylbilane. Reaction R00084 (Hmbs), as in step 3 of reaction sequence 22.
5) Hydroxymethylbilane <=> Uroporphyrinogen III. Reaction R03165 (Uros), as in step 4 of reaction sequence 22.
6) Uroporphyrinogen III <=> Coproporphyrinogen III. Reaction R03197 (Urod), as in step 5 of reaction sequence 22.
7) Coproporphyrinogen III <=> Coproporphyrin III. Coproporphyrinogen III + 3 Oxygen <=> Coproporphyrin III + 3 Hydrogen peroxide (R04178, EC 1.3.3.15). Catalysed by protoporphyrinogen/coproporphyrinogen III oxidase: Ppox.
8) Coproporphyrin III <=> Fe-coproporphyrin III. Fe-coproporphyrin III + 2 H+ <=> Coproporphyrin III + Fe2+ (R11329, EC 4.99.1.9). Catalysed by protoporphyrin/coproporphyrin ferrochelatase: Fech.
9) Fe-coproporphyrin III <=> Heme. Reaction R11522. No gene is listed for this step.

[Reaction sequence 106 (genes listed for only part of it)]
1) L-Aspartate <=> Iminoaspartate. L-Aspartate + NAD+ <=> Iminoaspartate + NADH + H+ (R07410, EC 1.4.1.21). Catalysed by aspartate dehydrogenase: Aspdh (101725004). Alternatively: L-Aspartate + NADP+ <=> Iminoaspartate + NADPH + H+ (R07407, EC 1.4.1.21). Catalysed by aspartate dehydrogenase: Aspdh.
2) Iminoaspartate <=> Quinolinate. Reaction R04292. No gene is listed for this step.
3) Quinolinate <=> Nicotinate D-ribonucleotide. Reaction R03348 (Qprt), as in step 7 of reaction sequence 24.
4) Nicotinate D-ribonucleotide <=> Deamino-NAD+. Reaction R03005 (Nmnat1, Nmnat2, Nmnat3), as in step 8 of reaction sequence 24.
5) Deamino-NAD+ <=> NAD+. Reaction R00257 (Nadsyn1), as in step 9 of reaction sequence 24.

[Reaction sequence 107]
1) Octanoyl-[acp] <=> [Lipoyl-carrier protein E2]-N6-octanoyl-L-lysine. Octanoyl-[acp] + Lipoyl-carrier protein E2 <=> [Lipoyl-carrier protein E2]-N6-octanoyl-L-lysine + Acyl-carrier protein (R12427, EC 2.3.1.181). Catalysed by lipoyltransferase 1: Lipt1.
2) [Lipoyl-carrier protein E2]-N6-octanoyl-L-lysine <=> Enzyme N6-(dihydrolipoyl)lysine. [Lipoyl-carrier protein E2]-N6-octanoyl-L-lysine + [Fe-S] cluster scaffold protein carrying a [4Fe-4S]2+ cluster + 2 S-Adenosyl-L-methionine + 2 Reduced [2Fe-2S] ferredoxin + 8 H+ <=> Enzyme N6-(dihydrolipoyl)lysine + [Fe-S] cluster scaffold protein + 2 Hydrogen sulfide + 4 Fe2+ + 2 L-Methionine + 2 5'-Deoxyadenosine + 2 Oxidized [2Fe-2S] ferredoxin (R12423, EC 2.8.1.8). Catalysed by lipoyl synthase: Lias.
3) From the substrate of step 1: Octanoyl-[acp] <=> [Glycine cleavage system H]-N6-octanoyl-L-lysine. Reaction R12428 (Lipt2), as in step 1 of reaction sequence 86.
4) [Glycine cleavage system H]-N6-octanoyl-L-lysine <=> Dihydrolipoylprotein. Reaction R12424 (Lias), as in step 2 of reaction sequence 86.

[Reaction sequence 108 (genes listed for only part of it)]
1) Phosphatidate <=> CDP-diacylglycerol. CTP + Phosphatidate <=> Diphosphate + CDP-diacylglycerol (R01799, EC 2.7.7.41). Catalysed by phosphatidate cytidylyltransferase: Cds2 (101714337), Cds1 (101726280).
2) CDP-diacylglycerol <=> Phosphatidylserine. Reaction R01800. No gene is listed for this step.
3) Phosphatidylserine <=> Phosphatidylethanolamine. Phosphatidylserine <=> Phosphatidylethanolamine + CO2 (R02055, EC 4.1.1.65). Catalysed by phosphatidylserine decarboxylase: Pisd (101703801).

[Further reactions]
* Obtusifoliol <=> 4alpha-Methyl-5alpha-ergosta-8,14,24(28)-trien-3beta-ol. Obtusifoliol + 3 [Reduced NADPH---hemoprotein reductase] + 3 Oxygen <=> 4alpha-Methyl-5alpha-ergosta-8,14,24(28)-trien-3beta-ol + Formate + 3 [Oxidized NADPH---hemoprotein reductase] + 4 H2O (R05731, EC 1.14.14.154). Catalysed by sterol 14alpha-demethylase: Cyp51a1.
* 4alpha-Methyl-5alpha-ergosta-8,14,24(28)-trien-3beta-ol <=> 4alpha-Methylfecosterol. 4alpha-Methyl-5alpha-ergosta-8,14,24(28)-trien-3beta-ol + NADPH + H+ <=> 4alpha-Methylfecosterol + NADP+ (R07483, EC 1.3.1.70). Catalysed by Delta14-sterol reductase: Tm7sf2.
* 4alpha-Methylfecosterol <=> 24-Methylenelophenol (R07484, EC 5.3.3.5). Catalysed by cholestenol Delta-isomerase: Ebp.
* Delta7-Avenasterol <=> 5-Dehydroavenasterol. Delta7-Avenasterol + 2 Ferrocytochrome b5 + Oxygen + 2 H+ <=> 5-Dehydroavenasterol + 2 Ferricytochrome b5 + 2 H2O (R07486, EC 1.14.19.20). Catalysed by Delta7-sterol 5-desaturase: Sc5d.
* 5-Dehydroavenasterol <=> Isofucosterol (R07487, EC 1.3.1.21). Catalysed by 7-dehydrocholesterol reductase: Dhcr7.
* Isofucosterol <=> beta-Sitosterol. Isofucosterol + NADPH + H+ <=> beta-Sitosterol + NADP+ (R07488, EC 1.3.1.-). Catalysed by Delta24-sterol reductase: Dhcr24.
* Episterol <=> 5-Dehydroepisterol. Episterol + 2 Ferrocytochrome b5 + Oxygen + 2 H+ <=> 5-Dehydroepisterol + 2 Ferricytochrome b5 + 2 H2O (R07491, EC 1.14.19.20). Catalysed by Delta7-sterol 5-desaturase: Sc5d.
* 5-Dehydroepisterol <=> 24-Methylenecholesterol (R07492, EC 1.3.1.21). Catalysed by 7-dehydrocholesterol reductase: Dhcr7.
* 24-Methylenecholesterol <=> Campesterol. 24-Methylenecholesterol + NADPH + H+ <=> Campesterol + NADP+ (R07493, EC 1.3.1.-). Catalysed by Delta24-sterol reductase: Dhcr24.
* (3S)-Citramalyl-CoA <=> Acetyl-CoA + Pyruvate (R00237, EC 4.1.3.25). Catalysed by (S)-citramalyl-CoA lyase: Clybl (101714232).
* OPC8-CoA <=> trans-2-Enoyl-OPC8-CoA. OPC8-CoA + FAD <=> trans-2-Enoyl-OPC8-CoA + FADH2 (R07888, EC 1.3.3.6). Catalysed by acyl-CoA oxidase: Acox1, Acox3.
* 3-Oxo-OPC8-CoA <=> OPC6-CoA. OPC6-CoA + Acetyl-CoA <=> CoA + 3-Oxo-OPC8-CoA (R07891, EC 2.3.1.16). Catalysed by acetyl-CoA acyltransferase 1: Acaa1, 101714191.
* OPC6-CoA <=> trans-2-Enoyl-OPC6-CoA. OPC6-CoA + FAD <=> trans-2-Enoyl-OPC6-CoA + FADH2 (R07892, EC 1.3.3.6). Catalysed by acyl-CoA oxidase: Acox1, Acox3.
* 3-Oxo-OPC6-CoA <=> OPC4-CoA. OPC4-CoA + Acetyl-CoA <=> CoA + 3-Oxo-OPC6-CoA (R07895, EC 2.3.1.16). Catalysed by acetyl-CoA acyltransferase 1: Acaa1, 101714191.
* OPC4-CoA <=> trans-2-Enoyl-OPC4-CoA. OPC4-CoA + FAD <=> trans-2-Enoyl-OPC4-CoA + FADH2 (R07896, EC 1.3.3.6). Catalysed by acyl-CoA oxidase: Acox1, Acox3.
* 3-Oxo-OPC4-CoA <=> (+)-7-Isojasmonic acid CoA. (+)-7-Isojasmonic acid CoA + Acetyl-CoA <=> CoA + 3-Oxo-OPC4-CoA (R07899, EC 2.3.1.16). Catalysed by acetyl-CoA acyltransferase 1: Acaa1, 101714191.
* Pyruvate <=> Oxaloacetate. ATP + Pyruvate + HCO3- <=> ADP + Orthophosphate + Oxaloacetate (R00344, EC 6.4.1.1). Catalysed by pyruvate carboxylase: Pc (101711800).
* Citrate <=> Acetyl-CoA. ATP + Citrate + CoA <=> ADP + Orthophosphate + Acetyl-CoA + Oxaloacetate (R00352, EC 2.3.3.8). Catalysed by ATP citrate (pro-S)-lyase: Acly (101700349).
* (2S)-Ethylmalonyl-CoA <=> (2R)-Ethylmalonyl-CoA (R09979, EC 5.1.99.1). Catalysed by methylmalonyl-CoA/ethylmalonyl-CoA epimerase: Mcee.
* 2-Oxoglutarate <=> L-Glutamate. L-Glutamate + NADP+ + H2O <=> 2-Oxoglutarate + Ammonia + NADPH + H+ (R00248, EC 1.4.1.3). Catalysed by glutamate dehydrogenase (NAD(P)+): Glud1 (101699446).
* D-Erythrose 4-phosphate + Glycerone phosphate <=> Sedoheptulose 1,7-bisphosphate. Sedoheptulose 1,7-bisphosphate <=> Glycerone phosphate + D-Erythrose 4-phosphate (R01829, EC 4.1.2.13). Catalysed by fructose-bisphosphate aldolase, class I: Aldoa, Aldoc, Aldob.
* 3-Methyl-2-oxobutanoic acid <=> L-Valine. L-Valine + 2-Oxoglutarate <=> 3-Methyl-2-oxobutanoic acid + L-Glutamate (R01214, EC 2.6.1.42). Catalysed by branched-chain amino acid aminotransferase: Bcat2, Bcat1.
* (S)-3-Methyl-2-oxopentanoic acid <=> L-Isoleucine. L-Isoleucine + 2-Oxoglutarate <=> (S)-3-Methyl-2-oxopentanoic acid + L-Glutamate (R02199, EC 2.6.1.42). Catalysed by branched-chain amino acid aminotransferase: Bcat2, Bcat1.
* D-Glycerate <=> 2-Phospho-D-glycerate. D-Glycerate + ATP <=> 2-Phospho-D-glycerate + ADP (R08572, EC 2.7.1.165). Catalysed by glycerate 2-kinase: Glyctk (101705421).
* L-Glutamate <=> L-Glutamyl-tRNA(Glu). tRNA(Glu) + L-Glutamate + ATP <=> L-Glutamyl-tRNA(Glu) + Diphosphate + AMP (R05578, EC 6.1.1.17). Catalysed by glutamyl-tRNA synthetase: Ears2 (101718595); bifunctional glutamyl/prolyl-tRNA synthetase: Eprs1 (101708999).
* Malonyl-[acp] methyl ester <=> 3-Ketoglutaryl-[acp] methyl ester. Malonyl-[acp] methyl ester + Malonyl-[acyl-carrier protein] <=> 3-Ketoglutaryl-[acp] methyl ester + CO2 + Acyl-carrier protein (R10115, EC 2.3.1.179). Catalysed by 3-oxoacyl-[acyl-carrier-protein] synthase II: Oxsm.
* Glutaryl-[acp] methyl ester <=> 3-Ketopimeloyl-[acp] methyl ester. Glutaryl-[acp] methyl ester + Malonyl-[acyl-carrier protein] <=> 3-Ketopimeloyl-[acp] methyl ester + CO2 + Acyl-carrier protein (R10119, EC 2.3.1.179). Catalysed by 3-oxoacyl-[acyl-carrier-protein] synthase II: Oxsm.
* Dodecanoyl-[acyl-carrier protein] <=> Dodecanoic acid. Dodecanoyl-[acyl-carrier protein] + H2O <=> Acyl-carrier protein + Dodecanoic acid (R04014, EC 3.1.2.21). Catalysed by medium-chain acyl-[acyl-carrier-protein] hydrolase: Olah (101699165).
* Uridine <=> alpha-D-Ribose 1-phosphate. Uridine + Orthophosphate <=> Uracil + alpha-D-Ribose 1-phosphate (R01876, EC 2.4.2.3). Catalysed by uridine phosphorylase: Upp1 (101702131), Upp2 (101709997).
* Riboflavin <=> FMN. ATP + Riboflavin <=> ADP + FMN (R00549, EC 2.7.1.26). Catalysed by riboflavin kinase: Rfk (101712331).
* FMN <=> FAD. ATP + FMN <=> Diphosphate + FAD (R00161, EC 2.7.7.2). Catalysed by FAD synthetase: Flad1 (101716273).
* 5-Methoxy-2-methyl-3-(all-trans-polyprenyl)benzene-1,4-diol <=> 3-Demethylubiquinol. 5-Methoxy-2-methyl-3-(all-trans-polyprenyl)benzene-1,4-diol + Reduced acceptor + Oxygen <=> 3-Demethylubiquinol + Acceptor + H2O (R12067, EC 1.14.99.60). Catalysed by 3-demethoxyubiquinol 3-hydroxylase: Coq7.
* L-Cystathionine <=> L-Homocysteine. L-Cystathionine + H2O <=> L-Homocysteine + Ammonia + Pyruvate (R01286, EC 4.4.1.13). Catalysed by kynurenine---oxoglutarate transaminase / cysteine-S-conjugate beta-lyase / glutamine---phenylpyruvate transaminase: Kyat3 (101701445), Ccbl1 (101714047).
* L-Homocysteine <=> L-Methionine. 5-Methyltetrahydrofolate + L-Homocysteine <=> Tetrahydrofolate + L-Methionine (R00946, EC 2.1.1.13). Catalysed by 5-methyltetrahydrofolate--homocysteine methyltransferase: Mtr (101720687).
* Cob(II)yrinate a,c diamide <=> Adenosyl cobyrinate a,c diamide. 2 ATP + 2 Cob(II)yrinate a,c diamide + [Reduced NADPH---hemoprotein reductase] <=> 2 Triphosphate + 2 Adenosyl cobyrinate a,c diamide + [Oxidized NADPH---hemoprotein reductase] (R12184, EC 2.5.1.17). Catalysed by cob(I)alamin adenosyltransferase: Mmab (101708163).
* 5-Carboxy-2-pentenoyl-CoA <=> (3S)-3-Hydroxyadipyl-CoA. 5-Carboxy-2-pentenoyl-CoA + H2O <=> (3S)-3-Hydroxyadipyl-CoA (R06942, EC 4.2.1.17). Catalysed by enoyl-CoA hydratase: Echs1; enoyl-CoA hydratase / 3-hydroxyacyl-CoA dehydrogenase / 3,2-trans-enoyl-CoA isomerase: Ehhadh; enoyl-CoA hydratase / long-chain 3-hydroxyacyl-CoA dehydrogenase: Hadha.
* (3S)-3-Hydroxyadipyl-CoA <=> 3-Oxoadipyl-CoA. (3S)-3-Hydroxyadipyl-CoA + NAD+ <=> 3-Oxoadipyl-CoA + NADH + H+ (R06941, EC 1.1.1.35). Catalysed by 3-hydroxyacyl-CoA dehydrogenase: Hadh; enoyl-CoA hydratase / 3-hydroxyacyl-CoA dehydrogenase / 3,2-trans-enoyl-CoA isomerase: Ehhadh.
* D-Fructose 6-phosphate <=> D-Mannose 6-phosphate. D-Mannose 6-phosphate <=> D-Fructose 6-phosphate (R00772, EC 5.3.1.8). Catalysed by mannose-6-phosphate isomerase: Mpi (101711803).
* L-Galactose <=> L-Galactono-1,4-lactone. L-Galactose + NAD+ <=> L-Galactono-1,4-lactone + NADH + H+ (R07675, EC 1.1.1.122). Catalysed by D-threo-aldose 1-dehydrogenase: Hsd17b14 (101716482).
* Oxaloacetate <=> L-Aspartate. L-Aspartate + 2-Oxoglutarate <=> Oxaloacetate + L-Glutamate (R00355, EC 2.6.1.1). Catalysed by aspartate aminotransferase, cytoplasmic: Got1, Got1l1; aspartate aminotransferase, mitochondrial: Got2.
* Pyruvate <=> L-Alanine. L-Alanine + 2-Oxoglutarate <=> Pyruvate + L-Glutamate (R00258, EC 2.6.1.2). Catalysed by alanine transaminase: Gpt2 (101699130), Gpt (101713635).
* L-Glutamate <=> N-Acetyl-L-glutamate. Acetyl-CoA + L-Glutamate <=> CoA + N-Acetyl-L-glutamate (R00259, EC 2.3.1.1). Catalysed by N-acetylglutamate synthase: Nags (101696446).
* 7,8-Dihydroneopterin 3'-triphosphate <=> 6-Carboxy-5,6,7,8-tetrahydropterin. 7,8-Dihydroneopterin 3'-triphosphate + H2O <=> 6-Carboxy-5,6,7,8-tetrahydropterin + Acetaldehyde + Triphosphate (R09959, EC 4.1.2.50). Catalysed by 6-pyruvoyltetrahydropterin/6-carboxytetrahydropterin synthase: Pts.
* Acetate <=> Acetyl-CoA. ATP + Acetate + CoA <=> AMP + Diphosphate + Acetyl-CoA (R00235, EC 6.2.1.1). Catalysed by acetyl-CoA synthetase: Acss2 (101703127), Acss1 (101718141).
* 2-Oxo-3-hydroxy-4-phosphobutanoate <=> O-Phospho-4-hydroxy-L-threonine. O-Phospho-4-hydroxy-L-threonine + 2-Oxoglutarate <=> 2-Oxo-3-hydroxy-4-phosphobutanoate + L-Glutamate (R05085, EC 2.6.1.52). Catalysed by phosphoserine aminotransferase: Psat1.
* Pyridoxine phosphate <=> Pyridoxal phosphate. Pyridoxine phosphate + Oxygen <=> Hydrogen peroxide + Pyridoxal phosphate (R00278, EC 1.4.3.5). Catalysed by pyridoxamine 5'-phosphate oxidase: Pnpo (101702026).
* Thiamin monophosphate <=> Thiamine. Thiamin monophosphate + H2O <=> Thiamine + Orthophosphate (R02135, EC 3.1.3.1, 3.1.3.2). Catalysed by alkaline phosphatase: 101696726, 101697098, Alpi, Alpl; low molecular weight phosphotyrosine protein phosphatase: Acp1 (101703015).
* Thiamine <=> Thiamin diphosphate. ATP + Thiamine <=> AMP + Thiamin diphosphate (R00619, EC 2.7.6.2). Catalysed by thiamine pyrophosphokinase: Tpk1 (101706194).
* L-Tryptophan <=> Tryptamine. L-Tryptophan <=> Tryptamine + CO2 (R00685, EC 4.1.1.105, 4.1.1.28). Catalysed by aromatic-L-amino-acid/L-tryptophan decarboxylase: Ddc.
* 2-trans,6-trans-Farnesal <=> Farnesoic acid. 2-trans,6-trans-Farnesal + NAD+ + H2O <=> Farnesoic acid + NADH + H+ (R08146, EC 1.2.1.3). Catalysed by aldehyde dehydrogenase (NAD+): Aldh16a1, Aldh1b1, Aldh2, Aldh3a2.
* L-Threonine <=> 2-Oxobutanoate. L-Threonine <=> 2-Oxobutanoate + Ammonia (R00996, EC 4.3.1.19). Catalysed by L-serine/L-threonine ammonia-lyase: Sds (101722640), Sdsl (101723200).
* L-Cystathionine <=> L-Cysteine. L-Cystathionine + H2O <=> L-Cysteine + Ammonia + 2-Oxobutanoate (R01001, EC 4.4.1.1). Catalysed by cystathionine gamma-lyase: Cth (101718068).
* L-Tyrosine <=> Tyramine. L-Tyrosine <=> Tyramine + CO2 (R00736, EC 4.1.1.28). Catalysed by aromatic-L-amino-acid/L-tryptophan decarboxylase: Ddc.
* Ammonia <=> L-Glutamine. ATP + L-Glutamate + Ammonia <=> ADP + Orthophosphate + L-Glutamine (R00253, EC 6.3.1.2). Catalysed by glutamine synthetase: 101696542, Glul (101703275).
* (2R)-3-Sulfolactate <=> 3-Sulfopyruvate. (2R)-3-Sulfolactate + NAD+ <=> 3-Sulfopyruvate + NADH + H+ (R07136, EC 1.1.1.37). Catalysed by malate dehydrogenase: Mdh1; malate dehydrogenase: Mdh2.
* N-Acetylornithine <=> L-Ornithine. N-Acetylornithine + H2O <=> Acetate + L-Ornithine (R00669, EC 3.5.1.14). Catalysed by aminoacylase: Acy1 (101696409).
* L-Aspartate <=> beta-Alanine. L-Aspartate <=> beta-Alanine + CO2 (R00489, EC 4.1.1.11, 4.1.1.15). Catalysed by glutamate decarboxylase: Gad2, 101716322, Gad1; sulfinoalanine decarboxylase / aspartate 1-decarboxylase: Gadl1 (101705450), Csad (101721018).
* Acetoacetate <=> (R)-3-Hydroxybutanoate. (R)-3-Hydroxybutanoate + NAD+ <=> Acetoacetate + NADH + H+ (R01361, EC 1.1.1.30). Catalysed by 3-hydroxybutyrate dehydrogenase: Bdh1 (101721736).
* Sarcosine <=> Glycine. Sarcosine + H2O + Oxygen <=> Glycine + Formaldehyde + Hydrogen peroxide (R00610, EC 1.5.3.1). Catalysed by sarcosine oxidase / L-pipecolate oxidase: Pipox (101724480).
* L-Serine <=> Pyruvate. L-Serine <=> Pyruvate + Ammonia (R00220, EC 4.3.1.17, 4.3.1.19). Catalysed by L-serine/L-threonine ammonia-lyase: Sds, Sdsl.
* Spermine <=> 3-Aminopropanal. Spermine + Oxygen + H2O <=> Spermidine + 3-Aminopropanal + Hydrogen peroxide (R09076, EC 1.5.3.16). Catalysed by spermine oxidase: Smox (101707899).
* 3-Aminopropanal <=> beta-Alanine. 3-Aminopropanal + NAD+ + H2O <=> beta-Alanine + NADH + H+ (R00904, EC 1.2.1.3, 1.2.1.5). Catalysed by aldehyde dehydrogenase (NAD+): Aldh16a1, Aldh1b1, Aldh2, Aldh3a2; aldehyde dehydrogenase (NAD(P)+): Aldh3a1 (101699453), Aldh3b1 (101722793), Aldh3b2 (101724442); aldehyde dehydrogenase family 9 member A1: Aldh9a1; aldehyde dehydrogenase family 7 member A1: Aldh7a1.
* dTDP-glucose <=> dTDP-4-oxo-6-deoxy-D-glucose. dTDP-glucose <=> dTDP-4-oxo-6-deoxy-D-glucose + H2O (R06513, EC 4.2.1.46). Catalysed by dTDP-glucose 4,6-dehydratase: Tgds (101703030).
* N-Acetyl-alpha-D-galactosamine 1-phosphate <=> UDP-N-acetyl-D-galactosamine. UTP + N-Acetyl-alpha-D-galactosamine 1-phosphate <=> Diphosphate + UDP-N-acetyl-D-galactosamine (R10183, EC 2.7.7.83). Catalysed by UDP-N-acetylglucosamine/UDP-N-acetylgalactosamine diphosphorylase: Uap1, Uap1l1.
* Glycerone <=> Glycerone phosphate. ATP + Glycerone <=> ADP + Glycerone phosphate (R01011, EC 2.7.1.29). Catalysed by triose/dihydroxyacetone kinase / FAD-AMP lyase (cyclizing): Tkfc (101710604).
* L-Arginine <=> Agmatine. L-Arginine <=> Agmatine + CO2 (R00566, EC 4.1.1.19). Catalysed by arginine decarboxylase: Azin2 (101698492).
* (S)-Malate <=> Pyruvate + CO2. (S)-Malate + NADP+ <=> Pyruvate + CO2 + NADPH + H+ (R00216, EC 1.1.1.40). Catalysed by malate dehydrogenase (oxaloacetate-decarboxylating)(NADP+): Me3 (101702308), Me1 (101717382).
* Sulfate <=> Adenylyl sulfate. ATP + Sulfate <=> Diphosphate + Adenylyl sulfate (R00529, EC 2.7.7.4). Catalysed by 3'-phosphoadenosine 5'-phosphosulfate synthase: Papss2 (101712205), Papss1 (101714839).
* Adenylyl sulfate <=> 3'-Phosphoadenylyl sulfate. ATP + Adenylyl sulfate <=> ADP + 3'-Phosphoadenylyl sulfate (R00509, EC 2.7.1.25). Catalysed by 3'-phosphoadenosine 5'-phosphosulfate synthase: Papss2, Papss1.
* 2,5-Dioxopentanoate <=> 2-Oxoglutarate. 2,5-Dioxopentanoate + NADP+ + H2O <=> 2-Oxoglutarate + NADPH + H+ (R00264, EC 1.2.1.3). Catalysed by aldehyde dehydrogenase (NAD+): Aldh16a1, Aldh1b1, Aldh2, Aldh3a2.
* Phenylpyruvate <=> L-Phenylalanine. L-Phenylalanine + 2-Oxoglutarate <=> Phenylpyruvate + L-Glutamate (R00694, EC 2.6.1.1, 2.6.1.5). Catalysed by tyrosine aminotransferase: Tat; aspartate aminotransferase, cytoplasmic: Got1, Got1l1; aspartate aminotransferase, mitochondrial: Got2.
* alpha-D-Glucose 6-phosphate <=> D-Glucose 1-phosphate. D-Glucose 1-phosphate <=> alpha-D-Glucose 6-phosphate (R00959, EC 5.4.2.2). Catalysed by phosphoglucomutase: Pgm1; phosphoglucomutase / phosphopentomutase: Pgm2 (101712721).
* L-Glutamate 5-semialdehyde <=> L-Glutamate. L-Glutamate 5-semialdehyde + NADP+ + H2O <=> L-Glutamate + NADPH + H+ (R13148, EC 1.2.1.88). Catalysed by 1-pyrroline-5-carboxylate dehydrogenase: Aldh4a1 (101697983).
* D-Mannose 6-phosphate <=> 3-Deoxy-D-glycero-D-galacto-non-2-ulopyranosonate 9-phosphate. Phosphoenolpyruvate + D-Mannose 6-phosphate + H2O <=> 3-Deoxy-D-glycero-D-galacto-non-2-ulopyranosonate 9-phosphate + Orthophosphate (R11439, EC 2.5.1.132). Catalysed by sialic acid synthase: Nans.
* 3-Deoxy-D-glycero-D-galacto-non-2-ulopyranosonate <=> CMP-3-deoxy-D-glycero-D-galacto-non-2-ulopyranosonate. CTP + 3-Deoxy-D-glycero-D-galacto-non-2-ulopyranosonate <=> Diphosphate + CMP-3-deoxy-D-glycero-D-galacto-non-2-ulopyranosonate (R11441, EC 2.7.7.92). Catalysed by N-acylneuraminate/3-deoxy-D-glycero-D-galacto-nononate cytidylyltransferase: Cmas.
* UDP-glucuronate <=> UDP-D-xylose. UDP-glucuronate <=> UDP-D-xylose + CO2 (R01384, EC 4.1.1.35). Catalysed by UDP-glucuronate decarboxylase: Uxs1 (101721577).
* myo-Inositol <=> D-Glucuronate. myo-Inositol + Oxygen <=> D-Glucuronate + H2O (R01184, EC 1.13.99.1). Catalysed by inositol oxygenase: Miox (101700386).
* N-Acetyl-D-glucosamine <=> N-Acetyl-D-glucosamine 6-phosphate. ATP + N-Acetyl-D-glucosamine <=> ADP + N-Acetyl-D-glucosamine 6-phosphate (R01201, EC 2.7.1.59). Catalysed by N-acetylglucosamine kinase: Nagk (101719840).
* L-Ornithine <=> Putrescine. L-Ornithine <=> Putrescine + CO2 (R00670, EC 4.1.1.17). Catalysed by ornithine decarboxylase: Odc1 (101699456), 101705036.
* Lc3Cer <=> Paragloboside. UDP-D-galactose + Lc3Cer <=> UDP + Paragloboside (R05977, EC 2.4.1.275, 2.4.1.-). Catalysed by beta-1,4-galactosyltransferase 1: 101698779, B4galt1; beta-1,4-galactosyltransferase 2: B4galt2; beta-1,4-galactosyltransferase 3: B4galt3; beta-1,4-galactosyltransferase 4: B4galt4 (101723638).
* Hexadecanoic acid <=> Palmitoyl-CoA. ATP + Hexadecanoic acid + CoA <=> AMP + Palmitoyl-CoA + Diphosphate (R01280, EC 6.2.1.3). Catalysed by long-chain-fatty-acid---CoA ligase: Acsl3 (101701097), Acsl1 (101704574), Acsl4 (101717258), Acsl5 (101720490), Acsl6 (101725324); long-chain-fatty-acid---CoA ligase: Acsbg1 (101705669), 101712836.
* Ubiquinone + NADH + H+ => Ubiquinol + NAD+. Ubiquinone + NADH + H+ + 4 H+ <=> Ubiquinol + NAD+ + 4 H+ (R11945, EC 7.1.1.2). Catalysed by NADH-ubiquinone oxidoreductase chain 1: ND1 (10201222); NADH-ubiquinone oxidoreductase chain 2: ND2 (10201215); NADH-ubiquinone oxidoreductase chain 3: ND3 (10201214); NADH-ubiquinone oxidoreductase chain 4: ND4 (10201219); NADH-ubiquinone oxidoreductase chain 4L: ND4L (10201217); NADH-ubiquinone oxidoreductase chain 5: ND5 (10201218); NADH-ubiquinone oxidoreductase chain 6: ND6 (10201220); NADH dehydrogenase (ubiquinone) Fe-S protein 1: Ndufs1 (101698993); NADH dehydrogenase (ubiquinone) Fe-S protein 2: Ndufs2 (101701670); NADH dehydrogenase (ubiquinone) Fe-S protein 3: Ndufs3 (101699222); NADH dehydrogenase (ubiquinone) Fe-S protein 7: Ndufs7 (101702397); NADH dehydrogenase (ubiquinone) Fe-S protein 8: Ndufs8 (101721961); NADH dehydrogenase (ubiquinone) flavoprotein 1: Ndufv1 (101726275); NADH dehydrogenase (ubiquinone) flavoprotein 2: Ndufv2 (101710102).
* Ubiquinone + Succinate <=> Ubiquinol + Fumarate (R13223, EC 1.3.5.1). Catalysed by succinate dehydrogenase (ubiquinone) flavoprotein subunit: Sdha; succinate dehydrogenase (ubiquinone) iron-sulfur subunit: Sdhb.
* D-Ribose 5-phosphate <=> 5-Phospho-alpha-D-ribose 1-diphosphate. ATP + D-Ribose 5-phosphate <=> AMP + 5-Phospho-alpha-D-ribose 1-diphosphate (R01049, EC 2.7.6.1). Catalysed by ribose-phosphate pyrophosphokinase: Prps2 (101696750), Prps1l1 (101707653), Prps1 (101725109).

This pathway is Metabolic pathways - Heterocephalus glaber (naked mole-rat).
KEGG pathway hgl01100
